Exchange and demand reactions in Clostridiales bacterium UBA738
Subsystem of 1950931.0 (lanl/friendlyNets), a genome-scale metabolic model of Clostridiales bacterium UBA738. It holds 95 reactions.

Boundary reactions, extracellular space, both ways: H+; Adenosine; Galactose; L-methionine R-oxide; D-Lactate; Na+; L-Malate; Pb; Xylose; L-alanylglycine; Deoxyuridine; ala-L-Thr-L; ala-L-glu-L; Cd2+; Inosine; D-Fructose; Cytidine; Cu2+; L-Leucine; Thymidine; chromate; Cys-Gly; (R)-3-Hydroxybutanoate; Maltose; Gly-Met; Phosphate; L-Methionine; Deoxyadenosine; Uridine; ala-L-asp-L; Deoxycytidine; Gly-Phe; Spermidine; D-Methionine; L-Alanine; Gly-Cys; Deoxyguanosine; Putrescine; Gly-Gln; Deoxyinosine; D-Alanine; Fe2+; Formate; Gly-Tyr; Co2+; L-Methionine S-oxide; Hg2+; Ala-Leu; gly-asp-L; D-Glucose; TRHL; D-Ribose; gly-pro-L; Mg; L-Lactate; Gly-Leu; L-Isoleucine; BIOT; gly-glu-L; Ala-Gln; met-L-ala-L; L-Valine; gly-asn-L; K+; Ala-His; CELB; L-Lysine; tungstate; Ala-Ala; H2O; fe3; O2; CO2.
Boundary reactions, cytosol, leaves the system: Biomass; glycogen(n-1); S-Adenosyl-4-methylthio-2-oxobutanoate.
Boundary reactions, extracellular space, enters the system: Thiamin; Mn2+; Folate; Ornithine; Choline sulfate; Riboflavin; Chorismate; L-Tryptophan; GSH; Zn2+; Ca2+; CoA; BET; 8-Amino-7-oxononanoate; Heme; Cl-; 4-Hydroxybenzoate; 1,2-Diacyl-sn-glycerol dioctadecanoyl.
Boundary reactions, extracellular space, leaves the system: 7-8-Diaminononanoate.